# Streptomycin biosynthesis - Francisella tularensis subsp. holarctica PHIT-FT049
KEGG pathway fto00521
Organism: Francisella tularensis subsp. holarctica PHIT-FT049 (Prokaryotes > Bacteria > other Gammaproteobacteria > Francisella)
Derived from the reference map by orthology, which does not show that the pathway is active here.
Class: Metabolism > Biosynthesis of other secondary metabolites

Streptomycin is an aminocyclitol-aminoglycoside antibiotic produced by Streptomyces griseus. Streptomycin consists of aminocyclitol (streptidine), 6-deoxyhexose (streptose), and N-methyl-L-glucosamine moieties, which are formed by independent biosynthetic pathways. All of the moieties are derived from D-glucose. The streptidine moiety is synthesized via myo-inositol, which is then oxidized at C-1 and transaminated to give scyllo-inosamine. After phosphorylation, the compound is transamidinated by arginine. The same procedure is repeated at the C-3 position. The streptose moiety is made from D-glucose via a dTDP-glucose pathway. The exact biosynthetic route for the N-methyl-L-glucosamine moiety is unknown, though the biosynthetic gene cluster have been proposed.

## dTDP-L-Rha biosynthesis, Glc-1P => dTDP-L-Rha (module M00793, partly present)
1. D-Glucose 1-phosphate => dTDP-glucose. dTTP + D-Glucose 1-phosphate <=> Diphosphate + dTDP-glucose (R02328, EC 2.7.7.24). Catalysed by glucose-1-phosphate thymidylyltransferase: X557_03210.
2. dTDP-glucose => dTDP-4-oxo-6-deoxy-D-glucose. dTDP-glucose <=> dTDP-4-oxo-6-deoxy-D-glucose + H2O (R06513, EC 4.2.1.46). Catalysed by dTDP-glucose 4,6-dehydratase: X557_03225.
3. dTDP-4-oxo-6-deoxy-D-glucose => dTDP-4-dehydro-beta-L-rhamnose. Reaction R06514. No gene is listed for this step.
4. dTDP-4-dehydro-beta-L-rhamnose => dTDP-L-rhamnose. Reaction R02777. No gene is listed for this step.

## Further reactions
D-Glucose 1-phosphate <=> D-Glucose 6-phosphate (R08639, EC 5.4.2.2). Catalysed by phosphoglucomutase: X557_02605.
1D-myo-Inositol 3-phosphate => myo-Inositol. 1D-myo-Inositol 3-phosphate + H2O <=> myo-Inositol + Orthophosphate (R01187, EC 3.1.3.25). Catalysed by myo-inositol-1(or 4)-monophosphatase: X557_05870.
D-Glucose => D-Glucose 6-phosphate. ATP + D-Glucose <=> ADP + D-Glucose 6-phosphate (R00299, EC 2.7.1.2). Catalysed by glucokinase: X557_02145; glucokinase: X557_06630, X557_07880.
